Transport of unknown mechanism in an organism or community that the file does not name
Subsystem of NP_bin_2_pep (JianfengLiu1/Biohydrogen_GEMs_iMeta), a genome-scale metabolic model of an organism or community that the file does not name. It holds 2 reactions.
The model file names no subsystems; reactions are grouped by the subsystem or pathway that their identifiers have in BiGG, VMH, KEGG or MetaCyc, so a group may be only a fragment of its pathway.

Boundary reactions, extracellular space, leaves the system: 2-Aminoethylphosphonate.
Boundary reactions, cytosol, leaves the system: Isobutyric acid.